Propanoate metabolism in an organism or community that the file does not name
Subsystem of Eremothecium_SEED_model (BioSystemsUM/merlinv4_paper), a genome-scale metabolic model of an organism or community that the file does not name. It holds 8 reactions and 6 genes.
The model file names no subsystems; reactions are grouped by the subsystem or pathway that their identifiers have in BiGG, VMH, KEGG or MetaCyc, so a group may be only a fragment of its pathway.

1. (S)-2-Methyl-3-oxopropanoyl-CoA:pyruvate carboxyltransferase, EC 2.1.3.1
   Pyruvate + D-methylmalonyl-CoA <-> Oxaloacetate + Propionyl-CoA  (cytosol_0)
   Genes: genemark_Scaffold_2835-abinit-gene-0.1-mRNA-1

2. Malonyl CoA pyruvate carboxytransferase, EC 2.1.3.1
   Pyruvate + Malonyl-CoA <-> Acetyl-CoA + Oxaloacetate  (cytosol_0)
   Genes: genemark_Scaffold_2835-abinit-gene-0.1-mRNA-1

3. Propanoate:CoA ligase (ADP-forming), EC 6.2.1.13
   ATP + CoA + Propionate <-> ADP + Phosphate + Propionyl-CoA  (cytosol_0)
   Genes: maker_Scaffold_2223-augustus-gene-0.14-mRNA-1 and maker_Scaffold_3-augustus-gene-0.198-mRNA-1

4. 3 oxopropanoate NADP plus oxidoreductase CoA malonylating, EC 1.2.1.-, 1.2.1.18, 1.2.1.75
   NADP + CoA + 3-Oxopropanoate <-> NADPH + H+ + Malonyl-CoA  (cytosol_0)
   Genes: maker_Scaffold_155-augustus-gene-0.67-mRNA-1

5. ATP propanoate adenylyltransferase, EC 6.2.1.1, 6.2.1.17
   PPi + Propionyladenylate -> ATP + Propionate  (cytosol_0)
   Genes: maker_Scaffold_2223-augustus-gene-0.14-mRNA-1

6. ATP propanoate phosphotransferase, EC 2.7.2.1, 2.7.2.15
   ATP + Propionate <-> ADP + Propionyl phosphate  (cytosol_0)
   Genes: maker_Scaffold_1030-augustus-gene-0.12-mRNA-1

7. Propionyladenylate CoA propionyltransferase, EC 6.2.1.1, 6.2.1.17
   CoA + Propionyladenylate -> AMP + H+ + Propionyl-CoA  (cytosol_0)
   Genes: maker_Scaffold_2223-augustus-gene-0.14-mRNA-1

8. 2-Hydroxybutyrate:NAD+ oxidoreductase, EC 1.1.1.27
   NAD + 2-Hydroxybutyrate <-> NADH + H+ + 2-Oxobutyrate  (cytosol_0)
   Genes: genemark_Scaffold_1773-abinit-gene-0.7-mRNA-1

Genes: genemark_Scaffold_2835-abinit-gene-0.1-mRNA-1, maker_Scaffold_155-augustus-gene-0.67-mRNA-1, maker_Scaffold_2223-augustus-gene-0.14-mRNA-1, maker_Scaffold_3-augustus-gene-0.198-mRNA-1, maker_Scaffold_1030-augustus-gene-0.12-mRNA-1, genemark_Scaffold_1773-abinit-gene-0.7-mRNA-1